R Group Synthesis in Homo sapiens
Subsystem of Recon1 (opencobra/cobratoolbox), a genome-scale metabolic model of Homo sapiens. It holds 50 reactions.

reaction | equation | compartment | EC | gene rule | PMID
ARTCOAL1: R group coenzyme a ligase | Coenzyme A + R total <-> R total Coenzyme A | cytosol | - | - | -
ARTPLM1: R group to palmitate conversion | R total Coenzyme A <-> Palmitoyl-CoA (n-C16:0CoA) | cytosol | - | - | -
ARTFR11: R group artificial flux | Palmitoyl-CoA (n-C16:0CoA) -> R group 1 Coenzyme A | cytosol | - | - | -
RTOT_3: R total flux 3 position | R group 1 Coenzyme A + R group 2 Coenzyme A -> 2 R total 3 Coenzyme A | cytosol | - | - | -
ARTCOAL3: R group coenzyme a ligase | Coenzyme A + R total 3 position <-> R total 3 Coenzyme A | cytosol | - | - | -
ARTPLM3: R group to palmitate conversion | R total 3 Coenzyme A <-> Palmitoyl-CoA (n-C16:0CoA) | cytosol | - | - | -
ARTPLM2: R group to palmitate conversion | R total 2 coenzyme A <-> Palmitoyl-CoA (n-C16:0CoA) | cytosol | - | - | -
RTOT1: R total flux | R group 1 Coenzyme A -> R total Coenzyme A | cytosol | - | - | -
ARTCOAL2: R group coenzyme a ligase | Coenzyme A + R total 2 position <-> R total 2 coenzyme A | cytosol | - | - | -
ARTFR12: R group artificial flux (C16:1) | Flavin adenine dinucleotide reduced [mitochondrion] + Hexadecenoyl-CoA (n-C16:1CoA) [cytosol] -> Flavin adenine dinucleotide oxidized [mitochondrion] + R group 1 Coenzyme A [cytosol] | several | - | - | -
ARTFR13: R group artificial flux | Tetradecanoyl-CoA (n-C14:0CoA) -> 0.875 R group 1 Coenzyme A | cytosol | - | - | -
ARTFR202: R group artificial flux (C18:3, n-3) | proton [mitochondrion] + Nicotinamide adenine dinucleotide phosphate - reduced [mitochondrion] + 2 Flavin adenine dinucleotide reduced [mitochondrion] + alpha-Linolenoyl-CoA [cytosol] -> Nicotinamide adenine dinucleotide phosphate [mitochondrion] + 2 Flavin adenine dinucleotide oxidized [mitochondrion] + 1.125 R group 2 Coenzyme A [cytosol] | several | - | - | -
RTOT_2: R total flux 2 position | R group 2 Coenzyme A + R group 4 Coenzyme A -> 2 R total 2 coenzyme A | cytosol | - | - | -
RTOT2: R total flux | R group 2 Coenzyme A -> R total Coenzyme A | cytosol | - | - | -
ARTFR203: R group artificial flux | proton [mitochondrion] + Nicotinamide adenine dinucleotide phosphate - reduced [mitochondrion] + 2 Flavin adenine dinucleotide reduced [mitochondrion] + gamma-linolenoyl-CoA [cytosol] -> Nicotinamide adenine dinucleotide phosphate [mitochondrion] + 2 Flavin adenine dinucleotide oxidized [mitochondrion] + 1.125 R group 2 Coenzyme A [cytosol] | several | - | - | -
ARTFR204: R group artificial flux | 2 proton [mitochondrion] + 2 Nicotinamide adenine dinucleotide phosphate - reduced [mitochondrion] + 2 Flavin adenine dinucleotide reduced [mitochondrion] + stearidonyl coenzyme A [cytosol] -> 2 Nicotinamide adenine dinucleotide phosphate [mitochondrion] + 2 Flavin adenine dinucleotide oxidized [mitochondrion] + 1.125 R group 2 Coenzyme A [cytosol] | several | - | - | -
ARTFR205: R group artificial flux | proton [mitochondrion] + Nicotinamide adenine dinucleotide phosphate - reduced [mitochondrion] + 2 Flavin adenine dinucleotide reduced [mitochondrion] + dihomo-gamma-linolenyl coenzyme A [cytosol] -> Nicotinamide adenine dinucleotide phosphate [mitochondrion] + 2 Flavin adenine dinucleotide oxidized [mitochondrion] + 1.25 R group 2 Coenzyme A [cytosol] | several | - | - | -
ARTFR206: R group artificial flux | 2 proton [mitochondrion] + 2 Nicotinamide adenine dinucleotide phosphate - reduced [mitochondrion] + 2 Flavin adenine dinucleotide reduced [mitochondrion] + C20:4-CoA [cytosol] -> 2 Nicotinamide adenine dinucleotide phosphate [mitochondrion] + 2 Flavin adenine dinucleotide oxidized [mitochondrion] + 1.25 R group 2 Coenzyme A [cytosol] | several | - | - | -
ARTFR207: R group artificial flux | arachidyl coenzyme A -> 1.25 R group 2 Coenzyme A | cytosol | - | - | -
ARTFR208: R group artificial flux | 2 proton [mitochondrion] + 2 Nicotinamide adenine dinucleotide phosphate - reduced [mitochondrion] + 3 Flavin adenine dinucleotide reduced [mitochondrion] + timnodonyl coenzyme A [cytosol] -> 2 Nicotinamide adenine dinucleotide phosphate [mitochondrion] + 3 Flavin adenine dinucleotide oxidized [mitochondrion] + 1.25 R group 2 Coenzyme A [cytosol] | several | - | - | -
ARTFR209: R group artificial flux | 2 proton [mitochondrion] + 2 Nicotinamide adenine dinucleotide phosphate - reduced [mitochondrion] + 2 Flavin adenine dinucleotide reduced [mitochondrion] + adrenyl coenzyme A [cytosol] -> 2 Nicotinamide adenine dinucleotide phosphate [mitochondrion] + 2 Flavin adenine dinucleotide oxidized [mitochondrion] + 1.375 R group 2 Coenzyme A [cytosol] | several | - | - | -
ARTFR210: R group artificial flux | proton [mitochondrion] + Nicotinamide adenine dinucleotide phosphate - reduced [mitochondrion] + Flavin adenine dinucleotide reduced [mitochondrion] + linoleic coenzyme A [cytosol] -> Nicotinamide adenine dinucleotide phosphate [mitochondrion] + Flavin adenine dinucleotide oxidized [mitochondrion] + 1.125 R group 2 Coenzyme A [cytosol] | several | - | - | -
ARTFR211: R group artificial flux | 2 proton [mitochondrion] + 2 Nicotinamide adenine dinucleotide phosphate - reduced [mitochondrion] + 3 Flavin adenine dinucleotide reduced [mitochondrion] + clupanodonyl CoA [cytosol] -> 2 Nicotinamide adenine dinucleotide phosphate [mitochondrion] + 3 Flavin adenine dinucleotide oxidized [mitochondrion] + 1.375 R group 2 Coenzyme A [cytosol] | several | - | - | -
ARTFR212: R group artificial flux | 2 proton [mitochondrion] + 2 Nicotinamide adenine dinucleotide phosphate - reduced [mitochondrion] + 3 Flavin adenine dinucleotide reduced [mitochondrion] + docosa-4,7,10,13,16-pentaenoyl coenzyme A [cytosol] -> 2 Nicotinamide adenine dinucleotide phosphate [mitochondrion] + 3 Flavin adenine dinucleotide oxidized [mitochondrion] + 1.375 R group 2 Coenzyme A [cytosol] | several | - | - | -
ARTFR213: R group artificial flux | 3 proton [mitochondrion] + 3 Nicotinamide adenine dinucleotide phosphate - reduced [mitochondrion] + 3 Flavin adenine dinucleotide reduced [mitochondrion] + cervonyl coenzyme A [cytosol] -> 3 Nicotinamide adenine dinucleotide phosphate [mitochondrion] + 3 Flavin adenine dinucleotide oxidized [mitochondrion] + 1.375 R group 2 Coenzyme A [cytosol] | several | - | - | -
ARTFR31: R group artificial flux | Stearoyl-CoA (n-C18:0CoA) -> 1.125 R group 3 Coenzyme A | cytosol | - | - | -
RTOT3: R total flux | R group 3 Coenzyme A -> R total Coenzyme A | cytosol | - | - | -
ARTFR32: R group artificial flux | Flavin adenine dinucleotide reduced [mitochondrion] + Octadecenoyl-CoA (n-C18:1CoA) [cytosol] -> Flavin adenine dinucleotide oxidized [mitochondrion] + 1.125 R group 3 Coenzyme A [cytosol] | several | - | - | -
ARTFR33: R group artificial flux | Flavin adenine dinucleotide reduced [mitochondrion] + vaccenyl coenzyme A [cytosol] -> Flavin adenine dinucleotide oxidized [mitochondrion] + 1.125 R group 3 Coenzyme A [cytosol] | several | - | - | -
ARTFR34: R group artificial flux | 2 Flavin adenine dinucleotide reduced [mitochondrion] + linoelaidyl coenzyme A [cytosol] -> 2 Flavin adenine dinucleotide oxidized [mitochondrion] + 1.125 R group 3 Coenzyme A [cytosol] | several | - | - | -
ARTFR41: R group artificial flux | Flavin adenine dinucleotide reduced [mitochondrion] + Hexadecenoyl-CoA (n-C16:1CoA) [cytosol] -> Flavin adenine dinucleotide oxidized [mitochondrion] + R group 4 Coenzyme A [cytosol] | several | - | - | -
RTOT4: R total flux | R group 4 Coenzyme A -> R total Coenzyme A | cytosol | - | - | -
ARTFR42: R group artificial flux | Flavin adenine dinucleotide reduced [mitochondrion] + Octadecenoyl-CoA (n-C18:1CoA) [cytosol] -> Flavin adenine dinucleotide oxidized [mitochondrion] + 1.125 R group 4 Coenzyme A [cytosol] | several | - | - | -
ARTFR43: R group artificial flux | Flavin adenine dinucleotide reduced [mitochondrion] + vaccenyl coenzyme A [cytosol] -> Flavin adenine dinucleotide oxidized [mitochondrion] + 1.125 R group 4 Coenzyme A [cytosol] | several | - | - | -
ARTFR44: R group artificial flux | 2 Flavin adenine dinucleotide reduced [mitochondrion] + linoelaidyl coenzyme A [cytosol] -> 2 Flavin adenine dinucleotide oxidized [mitochondrion] + 1.125 R group 4 Coenzyme A [cytosol] | several | - | - | -
ARTFR45: R group artificial flux | Flavin adenine dinucleotide reduced [mitochondrion] + nervonyl coenzyme A [cytosol] -> Flavin adenine dinucleotide oxidized [mitochondrion] + 1.5 R group 4 Coenzyme A [cytosol] | several | - | - | -
ARTFR46: R group artificial flux | Flavin adenine dinucleotide reduced [mitochondrion] + trans-Octadec-2-enoyl-CoA [cytosol] -> Flavin adenine dinucleotide oxidized [mitochondrion] + 1.125 R group 4 Coenzyme A [cytosol] | several | - | - | -
ARTFR51: R group artificial flux | lignocericyl coenzyme A -> 1.5 R group 5 Coenzyme A | cytosol | - | - | -
RTOT5: R total flux | R group 5 Coenzyme A -> R total Coenzyme A | cytosol | - | - | -
ARTFR52: R group artificial flux | Hexacosanoyl-CoA (n-C26:0CoA) -> 1.625 R group 5 Coenzyme A | cytosol | - | - | -
ARTFR53: R group artificial flux | 2 proton [mitochondrion] + 2 Nicotinamide adenine dinucleotide phosphate - reduced [mitochondrion] + 2 Flavin adenine dinucleotide reduced [mitochondrion] + eicosatetranoyl coenzyme A [cytosol] -> 2 Nicotinamide adenine dinucleotide phosphate [mitochondrion] + 2 Flavin adenine dinucleotide oxidized [mitochondrion] + 1.25 R group 5 Coenzyme A [cytosol] | several | - | - | -
ARTFR54: R group artificial flux | 2 proton [mitochondrion] + 2 Nicotinamide adenine dinucleotide phosphate - reduced [mitochondrion] + 3 Flavin adenine dinucleotide reduced [mitochondrion] + tetracosapentaenoyl coenzyme A, n-6 [cytosol] -> 2 Nicotinamide adenine dinucleotide phosphate [mitochondrion] + 3 Flavin adenine dinucleotide oxidized [mitochondrion] + 1.5 R group 5 Coenzyme A [cytosol] | several | - | - | -
ARTFR55: R group artificial flux | 2 proton [mitochondrion] + 2 Nicotinamide adenine dinucleotide phosphate - reduced [mitochondrion] + 3 Flavin adenine dinucleotide reduced [mitochondrion] + tetracosapentaenoyl coenzyme A, n-3 [cytosol] -> 2 Nicotinamide adenine dinucleotide phosphate [mitochondrion] + 3 Flavin adenine dinucleotide oxidized [mitochondrion] + 1.5 R group 5 Coenzyme A [cytosol] | several | - | - | -
ARTFR56: R group artificial flux | 2 proton [mitochondrion] + 2 Nicotinamide adenine dinucleotide phosphate - reduced [mitochondrion] + 2 Flavin adenine dinucleotide reduced [mitochondrion] + tetracosatetraenoyl coenzyme A [cytosol] -> 2 Nicotinamide adenine dinucleotide phosphate [mitochondrion] + 2 Flavin adenine dinucleotide oxidized [mitochondrion] + 1.5 R group 5 Coenzyme A [cytosol] | several | - | - | -
ARTFR57: R group artificial flux | 3 proton [mitochondrion] + 3 Nicotinamide adenine dinucleotide phosphate - reduced [mitochondrion] + 3 Flavin adenine dinucleotide reduced [mitochondrion] + tetracosahexaenoyl coenzyme A [cytosol] -> 3 Nicotinamide adenine dinucleotide phosphate [mitochondrion] + 3 Flavin adenine dinucleotide oxidized [mitochondrion] + 1.5 R group 5 Coenzyme A [cytosol] | several | - | - | -
ARTFR61: R group artificial flux | Flavin adenine dinucleotide reduced [mitochondrion] + trans-Hexadec-2-enoyl-CoA [cytosol] -> Flavin adenine dinucleotide oxidized [mitochondrion] + R group 6 Coenzyme A [cytosol] | several | - | - | -
RTOT6: R total flux | R group 6 Coenzyme A -> R total Coenzyme A | cytosol | - | - | -
ARTPLM1m: R group to palmitate conversion | R total Coenzyme A <-> Palmitoyl-CoA (n-C16:0CoA) | mitochondrion | - | - | -
ARTPLM2m: R group to palmitate conversion | R total 2 coenzyme A <-> Palmitoyl-CoA (n-C16:0CoA) | mitochondrion | - | - | -
ARTPLM3m: R group to palmitate conversion | R total 3 Coenzyme A <-> Palmitoyl-CoA (n-C16:0CoA) | mitochondrion | - | - | -